Path2Models BMID000000142823: Amino sugar and nucleotide sugar metabolism
Organism: Pyrococcus sp. ST04
19 reactions and 16 genes.
The model assigns no subsystems; reactions are grouped by the KEGG pathway of their KEGG reaction, so a group may be only a fragment of its pathway. Arrows are two-way because the pipeline did not curate directions.

1. UDP-glucose:NAD+ 6-oxidoreductase (MNXR24865_i), EC 1.1.1.22
   H2O + UDP-D-glucose(2-) + 2 NAD(+) ⇌ 3 H(+) + 2 NADH(2-) + UDP-alpha-D-glucuronate(3-)  (intracellular)
   Genes: PY04_RS02520 [Py04_0485]

2. UDP-N-acetyl-D-mannosamine:NAD+ 1-oxidoreductase (MNXR55975_i), EC 1.1.1.336
   H2O + 2 NAD(+) + UDP-N-acetyl-alpha-D-mannosamine ⇌ 3 H(+) + 2 NADH(2-) + UDP-N-acetyl-alpha-D-mannosaminouronate  (intracellular)
   Genes: PY04_RS07910 [Py04_1511]

3. UDP-glucose 4-epimerase (MNXR55998_i), EC 5.1.3.2
   UDP-D-glucose(2-) ⇌ UDP-alpha-D-galactose  (intracellular)
   Genes: PY04_RS02725 [Py04_0524] or PY04_RS08730 [Py04_1669]

4. UDP-N-acetyl-D-glucosamine 2-epimerase (MNXR55977_i), EC 3.2.1.-, 3.2.1.183, 5.1.3.14
   H2O + UDP-N-acetyl-alpha-D-glucosamine(2-) ⇌ H(+) + UDP + N-acetyl-alpha-D-mannosamine  (intracellular)
   Genes: wecB [Py04_1510]

5. UDP-N-acetyl-D-glucosamine 2-epimerase (MNXR55976_i), EC 5.1.3.14
   UDP-N-acetyl-alpha-D-glucosamine(2-) ⇌ UDP-N-acetyl-alpha-D-mannosamine  (intracellular)
   Genes: wecB [Py04_1510]

6. alpha-D-Glucose 6-phosphate ketol-isomerase (MNXR35757_i), EC 5.3.1.9
   beta-D-fructofuranose 6-phosphate(2-) ⇌ alpha-D-glucose 6-phosphate(2-)  (intracellular)
   Genes: pgiA [Py04_0350]

7. alpha-D-Glucose 1-phosphate 1,6-phosphomutase (MNXR34277_i), EC 5.4.2.10, 5.4.2.2, 5.4.2.5, 5.4.2.6, 5.4.2.8
   alpha-D-glucose 6-phosphate(2-) ⇌ alpha-D-glucose 1-phosphate(2-)  (intracellular)
   Genes: glmM [Py04_0858]

8. UTP:alpha-D-glucose-1-phosphate uridylyltransferase (MNXR37123_i), EC 2.7.7.9
   H(+) + diphosphate(3-) + UDP-D-glucose(2-) ⇌ H(+) + UTP (3-) + alpha-D-glucose 1-phosphate(2-)  (intracellular)
   Genes: galU [Py04_0484]

9. UTP:N-acetyl-alpha-D-glucosamine-1-phosphate uridylyltransferase (MNXR5200_i), EC 2.7.7.23
   H(+) + diphosphate(3-) + UDP-N-acetyl-alpha-D-glucosamine(2-) ⇌ H(+) + UTP (3-) + N-acetyl-alpha-D-glucosamine 1-phosphate(2-)  (intracellular)
   Genes: glmU [Py04_0389]

10. Acetyl-CoA:D-glucosamine-1-phosphate N-acetyltransferase (MNXR2417_i), EC 2.3.1.157
   H(+) + CoA + N-acetyl-alpha-D-glucosamine 1-phosphate(2-) ⇌ acetyl-CoA(4-) + alpha-D-glucosamine 1-phosphate(1-)  (intracellular)
   Genes: glmU [Py04_0389]

11. D-Glucosamine 1-phosphate 1,6-phosphomutase (MNXR4183_i), EC 5.4.2.10, 5.4.2.2
   alpha-D-glucosamine 1-phosphate(1-) ⇌ 2-ammonio-2-deoxy-D-glucopyranose 6-phosphate(1-)  (intracellular)
   Genes: glmM [Py04_1053]

12. L-glutamine:D-fructose-6-phosphate isomerase (deaminating) (MNXR37162_i), EC 2.6.1.16
   L-glutamine zwitterion + beta-D-fructofuranose 6-phosphate(2-) ⇌ 2-ammonio-2-deoxy-D-glucopyranose 6-phosphate(1-) + L-glutamate  (intracellular)
   Genes: glmS [Py04_0310] or cobB [Py04_1164]

13. D-glucosamine-6-phosphate aminohydrolase (ketol isomerizing) (MNXR37125_i), EC 3.5.99.6
   H2O + 2-ammonio-2-deoxy-D-glucopyranose 6-phosphate(1-) ⇌ NH4(+) + beta-D-fructofuranose 6-phosphate(2-)  (intracellular)
   Genes: cobB [Py04_1164] or glmS [Py04_0310]

14. ATP:D-fructose 6-phosphotransferase (MNXR35952_i), EC 2.7.1.1, 2.7.1.4
   H(+) + ADP + beta-D-fructofuranose 6-phosphate(2-) ⇌ beta-D-fructofuranose + ATP  (intracellular)
   Genes: PY04_RS06760 [Py04_1290]

15. ATP:alpha-D-glucose 6-phosphotransferase (MNXR14890_i), EC 2.7.1.1, 2.7.1.2
   H(+) + alpha-D-glucose 6-phosphate(2-) + ADP ⇌ ATP + alpha-D-glucose  (intracellular)
   Genes: PY04_RS03220 [Py04_0618] or pfkC [Py04_1537]

16. Polyphosphate:D-glucose 6-phosphotransferase (MNXR14977_i), EC 2.7.1.63
   an oligophosphate + alpha-D-glucose ⇌ an oligophosphate + alpha-D-glucose 6-phosphate(2-)  (intracellular)
   Genes: PY04_RS03220 [Py04_0618] or pfkC [Py04_1537]

17. D-mannose 6-phosphate 1,6-phosphomutase (MNXR4351_i), EC 5.4.2.8
   alpha-D-mannose 1-phosphate(2-) ⇌ D-mannopyranose 6-phosphate(2-)  (intracellular)
   Genes: glmM [Py04_0858]

18. GTP:alpha-D-mannose-1-phosphate guanylyltransferase (MNXR3412_i), EC 2.7.7.13
   H(+) + GTP + alpha-D-mannose 1-phosphate(2-) ⇌ diphosphate(3-) + GDP-alpha-D-mannose  (intracellular)
   Genes: PY04_RS04535 [Py04_0870] or PY04_RS08325 [Py04_1589]

19. GDP:D-mannose-1-phosphate guanylyltransferase (MNXR55693_i), EC 2.7.7.22
   H(+) + GDP-alpha-D-mannose + phosphate ⇌ H(+) + GDP(2-) + alpha-D-mannose 1-phosphate(2-)  (intracellular)
   Genes: PY04_RS04535 [Py04_0870] or PY04_RS08325 [Py04_1589]